Arachidonic acid metabolism in Pseudoxanthomonas spadix (strain BD-a59)
Subsystem of Path2Models BMID000000141005, a genome-scale metabolic model of Pseudoxanthomonas spadix (strain BD-a59). It holds 5 reactions and 9 genes.
The model assigns no subsystems; reactions are grouped by the KEGG pathway of their KEGG reaction, so a group may be only a fragment of its pathway. Arrows are two-way because the pipeline did not curate directions.

1. Glutathione: 15-HPETE oxidoreductase, EC 1.11.1.9
   15(S)-HPETE(1-) + 2 glutathione <-> glutathione disulfide(2-) + H2O + 15(S)-HETE(1-)  (intracellular)
   Genes: DSC_01130 or DSC_07775

2. Glutathione: 5-HPETE oxidoreductase, EC 1.11.1.9
   2 glutathione + 5(S)-HPTE <-> glutathione disulfide(2-) + H2O + 5-hydroxy-6E,8Z,11Z,14Z-icosatetraenoate  (intracellular)
   Genes: DSC_01130 or DSC_07775

3. Phosphatidylcholine 2-acylhydrolase, EC 3.1.1.4
   arachidonate + 1-acylglycerophosphocholine <-> a 1,2-diacyl-sn-glycero-3-phosphocholine + H2O  (intracellular)
   Genes: DSC_09655

4. (5-Glutamyl)-peptide:amino-acid 5-glutamyltransferase, EC 2.3.2.2
   H(+) + an L-amino acid + leukotriene C4 <-> 5-L-glutamyl amino acid + leukotriene D4  (intracellular)
   Genes: DSC_03395 or DSC_03400 or DSC_06365 or DSC_09835 or MetaCyc_GH5V_483_MONOMER

5. R05055, EC 2.3.2.-, 2.3.2.2, 3.4.13.19, 3.4.14.6
   H2O + leukotriene D4 <-> leukotriene E4(1-) + glycine  (intracellular)
   Genes: MetaCyc_GH5V_496_MONOMER

Genes: DSC_01130, DSC_07775, DSC_09655, DSC_03395, DSC_03400, DSC_06365, DSC_09835, MetaCyc_GH5V_483_MONOMER, MetaCyc_GH5V_496_MONOMER